Citrate cycle (TCA cycle) - Faecalibacterium prausnitzii L2-6
KEGG pathway fpr00020
Organism: Faecalibacterium prausnitzii L2-6 (Prokaryotes > Bacteria > Clostridia > Faecalibacterium)
Genes are placed on KEGG's reference pathway by orthology. The organism may not use every step.
Class: Metabolism > Carbohydrate metabolism

Reactions:
Succinate <=> Fumarate. Quinone + Succinate <=> Hydroquinone + Fumarate (R02164, EC 1.3.5.1). Catalysed by succinate dehydrogenase flavoprotein subunit: FP2_29790; succinate dehydrogenase iron-sulfur subunit: FP2_29800.
Fumarate <=> (S)-Malate. (S)-Malate <=> Fumarate + H2O (R01082, EC 4.2.1.2). Catalysed by fumarate hydratase subunit alpha: FP2_22920; fumarate hydratase subunit beta: FP2_22910.
Pyruvate <=> Acetyl-CoA. 2 Reduced ferredoxin + Acetyl-CoA + CO2 + 2 H+ <=> 2 Oxidized ferredoxin + Pyruvate + CoA (R01196, EC 1.2.7.1). Catalysed by pyruvate-ferredoxin/flavodoxin oxidoreductase: FP2_19990.
Oxaloacetate => Phosphoenolpyruvate. ATP + Oxaloacetate <=> ADP + Phosphoenolpyruvate + CO2 (R00341, EC 4.1.1.49). Catalysed by phosphoenolpyruvate carboxykinase (ATP): FP2_13680.

Modules complete in this genome:
Gluconeogenesis, oxaloacetate => fructose-6P (M00003)
Pyruvate oxidation, pyruvate => acetyl-CoA (M00307)
